One subsystem of Achromobacter xylosoxidans GCA_000508285.1 (cristalzucsd/Achromobacter_xylosoxidans), a genome-scale metabolic model of Achromobacter xylosoxidans: 191 reactions and 157 genes (part 2 of 2).
The model file names no subsystems; reactions are grouped by the subsystem or pathway that their identifiers have in BiGG, VMH, KEGG or MetaCyc, so a group may be only a fragment of its pathway.

95. GTP cyclohydrolase II (25drapp), EC 3.5.4.25
   3 H2O + GTP -> 2 H+ + Diphosphate + Formate + 2,5-Diamino-6-(ribosylamino)-4-(3H)-pyrimidinone 5'-phosphate  (cytoplasm)
   Genes: G_AHC49753__46__1 [AHC49753.1]

96. Diaminohydroxyphosphoribosylaminopryrimidine deaminase (25drapp), EC 3.5.4.26
   H+ + H2O + 2,5-Diamino-6-(ribosylamino)-4-(3H)-pyrimidinone 5'-phosphate -> 5-Amino-6-(5'-phosphoribosylamino)uracil + Ammonium  (cytoplasm)
   Genes: G_AHC45164__46__1 [AHC45164.1]

97. 5-amino-6-(5-phosphoribosylamino)uracil reductase, EC 1.1.1.193
   H+ + 5-Amino-6-(5'-phosphoribosylamino)uracil + NADPH -> NADP+ + 5-Amino-6-(5'-phosphoribitylamino)uracil  (cytoplasm)
   Genes: G_AHC45164__46__1 [AHC45164.1]

98. Pyrimidine phosphatase, EC 3.1.3.104, 3.1.3.-
   H2O + 5-Amino-6-(5'-phosphoribitylamino)uracil -> Phosphate + 4-(1-D-Ribitylamino)-5-aminouracil  (cytoplasm)

99. 4-amino-4-deoxychorismate synthase, EC 2.6.1.85
   Chorismate + L-Glutamine -> L-Glutamate + 4-amino-4-deoxychorismate  (cytoplasm)
   Genes: G_AHC44835__46__1 [AHC44835.1] and (G_AHC45435__46__1 [AHC45435.1] or G_AHC45435__46__1 [AHC45435.1])

100. 4-aminobenzoate synthase, EC 4.1.3.38
   4-amino-4-deoxychorismate -> H+ + Pyruvate + 4-Aminobenzoate  (cytoplasm)
   Genes: G_AHC45434__46__1 [AHC45434.1]

101. Dihydropteroate synthase, EC 2.5.1.15
   6-hydroxymethyl-dihydropterin pyrophosphate + 4-Aminobenzoate -> Diphosphate + Dihydropteroate  (cytoplasm)
   Genes: G_AHC49246__46__1 [AHC49246.1]

102. Dihydrofolate synthase, EC 6.3.2.12, 6.3.2.17
   ATP + L-Glutamate + Dihydropteroate -> H+ + ADP + Phosphate + 7,8-Dihydrofolate  (cytoplasm)
   Genes: G_AHC46944__46__1 [AHC46944.1]

103. Dihydrofolate reductase, EC 1.5.1.3
   H+ + NADPH + 7,8-Dihydrofolate <-> 5,6,7,8-Tetrahydrofolate + NADP+  (cytoplasm)
   Genes: G_AHC49831__46__1 [AHC49831.1]

104. P-aminobenzoyl-glutamate hydrolase
   H2O + 4-aminobenzoyl-glutamate <-> L-Glutamate + 4-Aminobenzoate  (cytoplasm)
   Genes: G_AHC46157__46__1 [AHC46157.1]

105. Glutamyl-tRNA synthetase, EC 6.1.1.17, 6.1.1.24
   ATP + L-Glutamate + TRNA (Glu) -> L-Glutamyl-tRNA(Glu) + Diphosphate + AMP  (cytoplasm)
   Genes: G_AHC45133__46__1 [AHC45133.1]

106. Glutamyl-tRNA reductase, EC 1.2.1.70
   H+ + L-Glutamyl-tRNA(Glu) + NADPH -> L-Glutamate 1-semialdehyde + NADP+ + TRNA (Glu)  (cytoplasm)
   Genes: G_AHC50114__46__1 [AHC50114.1]

107. Glutamate-1-semialdehyde aminotransferase, EC 5.4.3.8
   L-Glutamate 1-semialdehyde <-> 5-Amino-4-oxopentanoate  (cytoplasm)
   Genes: G_AHC45078__46__1 [AHC45078.1]

108. Porphobilinogen synthase, EC 4.2.1.24
   2 5-Amino-4-oxopentanoate -> H+ + 2 H2O + Porphobilinogen  (cytoplasm)
   Genes: G_AHC50424__46__1 [AHC50424.1]

109. Hydroxymethylbilane synthase, EC 2.5.1.61, 4.3.1.8
   H2O + 4 Porphobilinogen -> 4 Ammonium + Hydroxymethylbilane  (cytoplasm)
   Genes: G_AHC46227__46__1 [AHC46227.1]

110. Uroporphyrinogen-III synthase, EC 4.2.1.75
   Hydroxymethylbilane -> Uroporphyrinogen III + H2O  (cytoplasm)
   Genes: G_AHC46228__46__1 [AHC46228.1]

111. Uroporphyrinogen decarboxylase (uroporphyrinogen III), EC 4.1.1.37
   4 H+ + Uroporphyrinogen III -> Coproporphyrinogen III + 4 CO2  (cytoplasm)
   Genes: G_AHC44880__46__1 [AHC44880.1]

112. Oxygen Independent coproporphyrinogen-III oxidase, EC 1.3.98.3, 1.3.99.22
   2 S-Adenosyl-L-methionine + Coproporphyrinogen III -> 2 L-Methionine + 2 5'-Deoxyadenosine + Protoporphyrinogen IX + 2 CO2  (cytoplasm)
   Genes: G_AHC46535__46__1 [AHC46535.1]

113. Protoporphyrinogen oxidase (aerobic), EC 1.3.3.4
   1.5 O2 + Protoporphyrinogen IX -> Protoporphyrin + 3 H2O  (cytoplasm)
   Genes: G_AHC48400__46__1 [AHC48400.1]

114. Protoporphyrinogen oxidase (anaerobic), EC 1.3.3.4
   3 Fumarate + Protoporphyrinogen IX -> Protoporphyrin + 3 Succinate  (cytoplasm)

115. Coproporphyrinogen oxidase (O2 required), EC 1.3.3.3
   2 H+ + O2 + Coproporphyrinogen III -> 2 H2O + Protoporphyrinogen IX + 2 CO2  (cytoplasm)
   Genes: G_AHC46386__46__1 [AHC46386.1]

116. Uroporphyrinogen methyltransferase, EC 2.1.1.107
   2 S-Adenosyl-L-methionine + Uroporphyrinogen III -> H+ + Dihydrosirohydrochlorin + 2 S-Adenosyl-L-homocysteine  (cytoplasm)
   Genes: G_AHC49402__46__1 [AHC49402.1] or G_AHC46229__46__1 [AHC46229.1]

117. Sirohydrochlorin dehydrogenase (NAD), EC 1.3.1.76
   NAD+ + Dihydrosirohydrochlorin -> H+ + Sirohydrochlorin + NADH  (cytoplasm)
   Genes: G_AHC49402__46__1 [AHC49402.1]

118. O-Phospho-4-hydroxy-L-threonine:2-oxoglutarate aminotransferase, EC 2.6.1.52
   2-Oxo-3-hydroxy-4-phosphobutanoate + L-Glutamate <-> 2-Oxoglutarate + O-Phospho-4-hydroxy-L-threonine  (cytoplasm)
   Genes: G_AHC46077__46__1 [AHC46077.1]

119. Gamma-glutamylcysteine synthetase, EC 6.3.2.2
   L-Cysteine + ATP + L-Glutamate -> H+ + ADP + Phosphate + Gamma-L-Glutamyl-L-cysteine  (cytoplasm)
   Genes: G_AHC44936__46__1 [AHC44936.1]

120. Glutathione synthetase, EC 6.3.2.3
   ATP + Glycine + Gamma-L-Glutamyl-L-cysteine -> H+ + Reduced glutathione + ADP + Phosphate  (cytoplasm)
   Genes: G_AHC46541__46__1 [AHC46541.1]

121. FAD reductase, EC 1.5.1.37, 1.5.1.36, 1.5.1.45
   H+ + NADH + FAD -> FADH2 + NAD+  (cytoplasm)
   Genes: G_AHC46430__46__1 [AHC46430.1]

122. GTP diphosphokinase, EC 2.7.6.5
   ATP + GTP -> H+ + Guanosine 3'-diphosphate 5'-triphosphate + AMP  (cytoplasm)
   Genes: G_AHC45903__46__1 [AHC45903.1]

123. Guanosine-5'-triphosphate,3'-diphosphate diphosphatase, EC 3.6.1.40, 3.6.1.11
   Guanosine 3'-diphosphate 5'-triphosphate + H2O -> H+ + Phosphate + Guanosine 3',5'-bis(diphosphate)  (cytoplasm)
   Genes: G_AHC49243__46__1 [AHC49243.1] or G_AHC49243__46__1 [AHC49243.1]

124. Guanosine-3',5'-bis(diphosphate) 3'-diphosphatase, EC 3.1.7.2
   H2O + Guanosine 3',5'-bis(diphosphate) -> GDP + Diphosphate  (cytoplasm)
   Genes: G_AHC47158__46__1 [AHC47158.1]

125. Guanosine 3'-diphosphate 5'-triphosphate 3'-diphosphatase, EC 3.1.7.2
   Guanosine 3'-diphosphate 5'-triphosphate + H2O -> Diphosphate + GTP  (cytoplasm)
   Genes: G_AHC47158__46__1 [AHC47158.1]

126. Acyl-carrier protein synthase, EC 2.7.8.7
   Apoprotein + CoA -> H+ + Adenosine 3',5'-bisphosphate + Acyl carrier protein  (cytoplasm)
   Genes: G_AHC49061__46__1 [AHC49061.1]

127. Aspartate 1-decarboxylase, EC 4.1.1.15, 4.1.1.11
   H+ + L-Aspartate -> Beta-Alanine + CO2  (cytoplasm)
   Genes: G_AHC46429__46__1 [AHC46429.1]

128. Pantothenate synthase, EC 6.3.2.1
   Beta-Alanine + ATP + (R)-Pantoate -> H+ + (R)-Pantothenate + Diphosphate + AMP  (cytoplasm)
   Genes: G_AHC45028__46__1 [AHC45028.1]

129. Pantothenate kinase, EC 2.7.1.33
   (R)-Pantothenate + ATP -> H+ + ADP + D-4'-Phosphopantothenate  (cytoplasm)
   Genes: G_AHC50344__46__1 [AHC50344.1]

130. Phosphopantothenate-cysteine ligase, EC 6.3.2.5
   CTP + L-Cysteine + D-4'-Phosphopantothenate -> H+ + Diphosphate + CMP + N-((R)-4-Phosphopantothenoyl)-L-cysteine  (cytoplasm)
   Genes: G_AHC48311__46__1 [AHC48311.1]

131. Phosphopantothenoylcysteine decarboxylase, EC 4.1.1.36
   H+ + N-((R)-4-Phosphopantothenoyl)-L-cysteine -> Pantetheine 4'-phosphate + CO2  (cytoplasm)
   Genes: G_AHC48311__46__1 [AHC48311.1]

132. Pantetheine-phosphate adenylyltransferase, EC 2.7.7.3
   H+ + Pantetheine 4'-phosphate + ATP -> Diphosphate + Dephospho-CoA  (cytoplasm)
   Genes: G_AHC49764__46__1 [AHC49764.1]

133. Dephospho-CoA kinase, EC 2.7.1.24
   ATP + Dephospho-CoA -> H+ + ADP + CoA  (cytoplasm)
   Genes: G_AHC45032__46__1 [AHC45032.1]

134. NAD synthase (nh3), EC 6.3.5.1, 6.3.1.5
   Ammonium + ATP + Deamino-NAD+ -> H+ + NAD+ + Diphosphate + AMP  (cytoplasm)
   Genes: G_AHC46829__46__1 [AHC46829.1]

135. 1-Deoxy-D-xylulose kinase, EC 2.7.1
   1-deoxy-D-xylulose + ATP -> H+ + ADP + 1-deoxy-D-xylulose 5-phosphate  (cytoplasm)
   Genes: G_AHC45024__46__1 [AHC45024.1]

136. Thiamine kinase, EC 2.7.1.89
   ATP + Thiamin -> H+ + ADP + Thiamin monophosphate  (cytoplasm)
   Genes: G_AHC45080__46__1 [AHC45080.1] or G_AHC50278__46__1 [AHC50278.1]

137. GTP cyclohydrolase I, EC 3.5.4.16
   H2O + GTP -> H+ + 2-Amino-4-hydroxy-6-(erythro-1,2,3-trihydroxypropyl)dihydropteridine triphosphate + Formate  (cytoplasm)
   Genes: G_AHC46182__46__1 [AHC46182.1] or G_AHC46182__46__1 [AHC46182.1] or G_AHC47594__46__1 [AHC47594.1]

138. Dihydroneopterin triphosphate pyrophosphatase, EC 3.6.1.67
   H2O + 2-Amino-4-hydroxy-6-(erythro-1,2,3-trihydroxypropyl)dihydropteridine triphosphate -> H+ + Dihydroneopterin monophosphate + Diphosphate  (cytoplasm)
   Genes: G_AHC45047__46__1 [AHC45047.1]

139. Dihydroneopterin monophosphate dephosphorylase, EC 3.6.1.-
   Dihydroneopterin monophosphate + H2O -> Phosphate + Dihydroneopterin  (cytoplasm)

140. Dihydroneopterin epimerase
   Dihydroneopterin <-> Dihydromonapterin  (cytoplasm)
   Genes: G_AHC44846__46__1 [AHC44846.1]

141. Dihydroneopterin aldolase reversible, EC 4.1.2.25
   Dihydroneopterin <-> 6-hydroxymethyl dihydropterin + Glycolaldehyde  (cytoplasm)
   Genes: G_AHC44846__46__1 [AHC44846.1]

142. 6-hydroxymethyl-dihydropterin pyrophosphokinase, EC 2.7.6.3
   ATP + 6-hydroxymethyl dihydropterin -> H+ + 6-hydroxymethyl-dihydropterin pyrophosphate + AMP  (cytoplasm)
   Genes: G_AHC45385__46__1 [AHC45385.1]

143. 6-carboxy-5,6,7,8-tetrahydropterin synthase, EC 4.1.2.50
   H2O + 2-Amino-4-hydroxy-6-(erythro-1,2,3-trihydroxypropyl)dihydropteridine triphosphate -> H+ + Inorganic triphosphate + 6-carboxy-5,6,7,8-tetrahydropterin + Acetaldehyde  (cytoplasm)
   Genes: G_AHC47621__46__1 [AHC47621.1]

144. Cobinamide adenyltransferase, EC 2.5.1.17
   H+ + ATP + Cobinamide <-> Inorganic triphosphate + Adenosyl cobinamide  (cytoplasm)
   Genes: G_AHC50330__46__1 [AHC50330.1]

145. Adenosyl cobinamide kinase, EC 2.7.1.156
   ATP + Adenosyl cobinamide -> H+ + ADP + Adenosyl cobinamide phosphate  (cytoplasm)
   Genes: G_AHC50412__46__1 [AHC50412.1]

146. Cob(I)alamin adenosyltransferase, EC 2.5.1.17
   H+ + Cob(I)alamin + ATP <-> Adenosylcobalamin + Inorganic triphosphate  (cytoplasm)
   Genes: G_AHC50330__46__1 [AHC50330.1]

147. GDP diphosphokinase, EC 2.7.6.5
   ATP + GDP -> H+ + Guanosine 3',5'-bis(diphosphate) + AMP  (cytoplasm)
   Genes: G_AHC45903__46__1 [AHC45903.1]

148. NADP phosphatase, EC 3.1.3.2, 3.1.3.-, 3.1.3.1
   NADP+ + H2O -> NAD+ + Phosphate  (cytoplasm)
   Genes: G_AHC48845__46__1 [AHC48845.1]

149. Erythrose 4-phosphate dehydrogenase, EC 1.2.1.72
   NAD+ + D-Erythrose 4-phosphate + H2O <-> 2 H+ + NADH + 4-Phospho-D-erythronate  (cytoplasm)
   Genes: G_AHC49379__46__1 [AHC49379.1]

150. Erythronate 4-phosphate (4per) dehydrogenase, EC 1.1.1.290
   NAD+ + 4-Phospho-D-erythronate <-> H+ + 2-Oxo-3-hydroxy-4-phosphobutanoate + NADH  (cytoplasm)
   Genes: G_AHC44499__46__1 [AHC44499.1] or G_AHC44844__46__1 [AHC44844.1] or G_AHC44944__46__1 [AHC44944.1] or G_AHC44961__46__1 [AHC44961.1] or G_AHC45251__46__1 [AHC45251.1] or G_AHC46679__46__1 [AHC46679.1] or G_AHC47279__46__1 [AHC47279.1] or G_AHC47927__46__1 [AHC47927.1] or G_AHC48383__46__1 [AHC48383.1] or G_AHC48444__46__1 [AHC48444.1]

151. FAD reductase, EC 1.5.1.45, 1.5.1.30
   H+ + NADPH + FAD -> FADH2 + NADP+  (cytoplasm)
   Genes: G_AHC49305__46__1 [AHC49305.1]

152. Glutathione hydralase (periplasmic), EC 3.4.19.13
   H2O + Reduced glutathione -> Cys Gly + L-Glutamate  (periplasm)
   Genes: G_AHC45401__46__1 [AHC45401.1]

153. S-adenosylmethione:2-demthylmenaquinole methyltransferase (menaquinone 8), EC 2.1.1.163
   S-Adenosyl-L-methionine + 2-Demethylmenaquinol 8 -> H+ + S-Adenosyl-L-homocysteine + Menaquinol 8  (cytoplasm)
   Genes: G_AHC44971__46__1 [AHC44971.1]

154. 7-cyano-7-carbaguanine synthase, EC 6.3.4.20
   Ammonium + ATP + 7-deaza-7-carboxyguanine -> 7-cyano-7-carbaguanine + H+ + ADP + Phosphate + H2O  (cytoplasm)
   Genes: G_AHC50067__46__1 [AHC50067.1]

155. 7-cyano-7-deazaguanine reductase, EC 1.7.1.13
   7-cyano-7-carbaguanine + 3 H+ + 2 NADPH -> 7-aminomethyl-7-deazaguanine + 2 NADP+  (cytoplasm)
   Genes: G_AHC49053__46__1 [AHC49053.1]

156. SUF [4Fe-4S] Transfer
   4 H+ + SufBCD with bound [4Fe-4S] cluster -> SufBCD scaffold complex + [4Fe-4S] iron-sulfur cluster  (cytoplasm)
   Genes: G_AHC48190__46__1 [AHC48190.1]

157. Lipoyl(octanoyl) transferase
   H+ + Octanoyl-ACP (n-C8:0ACP) -> Octanoate (protein bound) + Acyl carrier protein  (cytoplasm)
   Genes: G_AHC50334__46__1 [AHC50334.1]

158. Lipoate-ATP adenylate transferase, EC 6.3.1.20, 2.7.7.63
   ATP + Lipoate -> Diphosphate + Lipoyl-AMP  (cytoplasm)
   Genes: G_AHC46999__46__1 [AHC46999.1]

159. 1,4-dihydroxy-2-napthoyl-CoA synthase
   H+ + O-Succinylbenzoyl-CoA -> H2O + 1,4-dihydroxy-2-napthoyl-CoA  (cytoplasm)
   Genes: G_AHC46662__46__1 [AHC46662.1]

160. 1,4-dihydroxy-2-napthoyl-CoA thioesterase
   H2O + 1,4-dihydroxy-2-napthoyl-CoA -> H+ + 1,4-Dihydroxy-2-naphthoate + CoA  (cytoplasm)
   Genes: G_AHC45243__46__1 [AHC45243.1]

161. Tyrosine lyase, EC 4.1.99.19
   L-Tyrosine + S-Adenosyl-L-methionine + NADPH -> H+ + P-Cresol + L-Methionine + 5'-Deoxyadenosine + NADP+ + Dehydroglycine  (cytoplasm)
   Genes: G_AHC44980__46__1 [AHC44980.1]

162. 4-Hydroxy-L-threonine kinase, EC 2.7.1
   ATP + 4-Hydroxy-L-threonine -> H+ + ADP + O-Phospho-4-hydroxy-L-threonine  (cytoplasm)

163. 4-amino-2-methyl-5-phosphomethylpyrimidine synthetase
   NAD+ + 5-amino-1-(5-phospho-D-ribosyl)imidazole + H2O -> 3 H+ + 4-Amino-2-methyl-5-phosphomethylpyrimidine + NADH + 2 Formate  (cytoplasm)
   Genes: G_AHC50152__46__1 [AHC50152.1]

164. 3-methyl-2-oxobutanoate hydroxymethyltransferase, EC 2.1.2.11
   3-Methyl-2-oxobutanoate + 5,10-Methylenetetrahydrofolate + H2O -> 5,6,7,8-Tetrahydrofolate + 2-Dehydropantoate  (cytoplasm)
   Genes: G_AHC44740__46__1 [AHC44740.1]

165. 2-dehydropantoate 2-reductase, EC 1.1.1.169
   H+ + 2-Dehydropantoate + NADPH -> NADP+ + (R)-Pantoate  (cytoplasm)
   Genes: G_AHC44523__46__1 [AHC44523.1]

166. Chorismate pyruvate lyase, EC 4.1.3.40
   Chorismate -> 4-Hydroxybenzoate + Pyruvate  (cytoplasm)
   Genes: G_AHC46859__46__1 [AHC46859.1]

167. (L-seryl)adenylate synthase
   H+ + L-Serine + ATP <-> Diphosphate + L-seryl-AMP  (cytoplasm)
   Genes: G_AHC48542__46__1 [AHC48542.1]

168. Biotin sulfoxide reductase, EC 1.-.-.-
   H+ + NADPH + D-biotin d-sulfoxide -> NADP+ + H2O + Biotin  (cytoplasm)
   Genes: G_AHC49657__46__1 [AHC49657.1]

169. Biotin sulfoxide reductase
   H+ + NADH + D-biotin d-sulfoxide -> NAD+ + H2O + Biotin  (cytoplasm)
   Genes: G_AHC46707__46__1 [AHC46707.1]

170. Malonyl-CoA methyltransferase
   S-Adenosyl-L-methionine + Malonyl CoA -> Malonyl-CoA methyl ester + S-Adenosyl-L-homocysteine  (cytoplasm)
   Genes: G_AHC49048__46__1 [AHC49048.1]

171. 3-Oxo-glutaryl-[ACP] methyl ester synthase
   H+ + Malonyl-CoA methyl ester + Malonyl-[acyl-carrier protein] -> 3-Oxo-glutaryl-[acyl-carrier protein] methyl ester + CoA + CO2  (cytoplasm)
   Genes: G_AHC45921__46__1 [AHC45921.1]

172. 3-Oxo-glutaryl-[ACP] methyl ester reductase
   H+ + 3-Oxo-glutaryl-[acyl-carrier protein] methyl ester + NADPH -> 3-Hydroxyglutaryl-[acyl-carrier protein] methyl ester + NADP+  (cytoplasm)
   Genes: G_AHC45923__46__1 [AHC45923.1]

173. 3-Oxo-glutaryl-[ACP] methyl ester dehydratase, EC 4.2.1.59
   3-Hydroxyglutaryl-[acyl-carrier protein] methyl ester -> Enoylglutaryl-[acyl-carrier protein] methyl ester + H2O  (cytoplasm)
   Genes: G_AHC46610__46__1 [AHC46610.1] or G_AHC46964__46__1 [AHC46964.1]

174. Enoylglutaryl-[ACP] methyl ester reductase, EC 1.3.1.10
   H+ + Enoylglutaryl-[acyl-carrier protein] methyl ester + NADPH -> Glutaryl-[acyl-carrier protein] methyl ester + NADP+  (cytoplasm)
   Genes: G_AHC49374__46__1 [AHC49374.1]

175. 3-Oxo-pimeloyl-[ACP] methyl ester synthase
   H+ + Glutaryl-[acyl-carrier protein] methyl ester + Malonyl-[acyl-carrier protein] -> 3-Oxo-pimeloyl-[acyl-carrier protein] methyl ester + CO2 + Acyl carrier protein  (cytoplasm)
   Genes: G_AHC45925__46__1 [AHC45925.1]

176. 3-Oxo-pimeloyl-[ACP] methyl ester reductase
   H+ + 3-Oxo-pimeloyl-[acyl-carrier protein] methyl ester + NADPH -> 3-Hydroxypimeloyl-[acyl-carrier protein] methyl ester + NADP+  (cytoplasm)
   Genes: G_AHC45923__46__1 [AHC45923.1]

177. 3-Oxo-pimeloyl-[ACP] methyl ester dehydratase, EC 4.2.1.59
   3-Hydroxypimeloyl-[acyl-carrier protein] methyl ester -> Enoylpimeloyl-[acyl-carrier protein] methyl ester + H2O  (cytoplasm)
   Genes: G_AHC46610__46__1 [AHC46610.1] or G_AHC46964__46__1 [AHC46964.1]

178. Enoylpimeloyl-[ACP] methyl ester reductase, EC 1.3.1.10
   H+ + Enoylpimeloyl-[acyl-carrier protein] methyl ester + NADPH -> Pimeloyl-[acyl-carrier protein] methyl ester + NADP+  (cytoplasm)
   Genes: G_AHC49374__46__1 [AHC49374.1]

179. Pimeloyl-[ACP] methyl ester esterase, EC 3.1.1.85
   Pimeloyl-[acyl-carrier protein] methyl ester + H2O -> Pimeloyl-[acyl-carrier protein] + Methanol  (cytoplasm)
   Genes: G_AHC49047__46__1 [AHC49047.1]

180. 2-succinyl-6-hydroxy-2,4-cyclohexadiene 1-carboxylate synthase, EC 4.2.99.20
   2-succinyl-5-enolpyruvyl-6-hydroxy-3-cyclohexene-1-carboxylate -> 2-Succinyl-6-hydroxy-2,4-cyclohexadiene-1-carboxylate + Pyruvate  (cytoplasm)
   Genes: G_AHC46332__46__1 [AHC46332.1]

181. O-succinylbenzoate-CoA synthase, EC 4.2.1.113
   2-Succinyl-6-hydroxy-2,4-cyclohexadiene-1-carboxylate -> O-Succinylbenzoate + H2O  (cytoplasm)
   Genes: G_AHC47509__46__1 [AHC47509.1]

182. NAD nucleosidase, EC 3.5.1.-, 3.2.2.5, 3.2.2.6
   NAD+ + H2O -> H+ + ADPribose + Nicotinamide  (cytoplasm)
   Genes: G_AHC44994__46__1 [AHC44994.1]

183. Nicotinamidase, EC 3.5.1.19
   Nicotinamide + H2O -> Ammonium + Nicotinate  (cytoplasm)
   Genes: G_AHC50403__46__1 [AHC50403.1]

184. Nicotinic acid mononucleotide pyrophosphorylase, EC 6.3.4.21
   ATP + H2O + 5-Phospho-alpha-D-ribose 1-diphosphate + Nicotinate -> ADP + Phosphate + Diphosphate + Nicotinate D-ribonucleotide  (cytoplasm)
   Genes: G_AHC45899__46__1 [AHC45899.1]

185. Hydroxyethylthiazole kinase, EC 2.7.1.50
   ATP + 4-Methyl-5-(2-hydroxyethyl)-thiazole -> H+ + ADP + 4-Methyl-5-(2-phosphoethyl)-thiazole  (cytoplasm)
   Genes: G_AHC48150__46__1 [AHC48150.1]

186. L-aspartate oxidase, EC 1.4.3.16
   L-Aspartate + O2 -> H+ + Hydrogen peroxide + Iminoaspartate  (cytoplasm)
   Genes: G_AHC44733__46__1 [AHC44733.1] or G_AHC44733__46__1 [AHC44733.1]

187. Quinolinate synthase, EC 2.5.1.72
   Dihydroxyacetone phosphate + Iminoaspartate -> Quinolinate + Phosphate + 2 H2O  (cytoplasm)
   Genes: G_AHC44734__46__1 [AHC44734.1]

188. Nicotinate-nucleotide diphosphorylase (carboxylating), EC 2.4.2.19
   2 H+ + Quinolinate + 5-Phospho-alpha-D-ribose 1-diphosphate -> Diphosphate + Nicotinate D-ribonucleotide + CO2  (cytoplasm)
   Genes: G_AHC45188__46__1 [AHC45188.1]

189. L-aspartate oxidase, EC 1.5.99
   L-Aspartate + Fumarate -> H+ + Iminoaspartate + Succinate  (cytoplasm)
   Genes: G_AHC44733__46__1 [AHC44733.1] or G_AHC44733__46__1 [AHC44733.1]

190. L-aspartate oxidase
   L-Aspartate + Ubiquinone-8 -> H+ + Ubiquinol-8 + Iminoaspartate  (cytoplasm)
   Genes: G_AHC44733__46__1 [AHC44733.1] or G_AHC44733__46__1 [AHC44733.1]

191. Cyclic pyranopterin monophosphate synthase, EC 4.1.99.18
   H2O + GTP -> Cyclic pyranopterin monophosphate + Diphosphate  (cytoplasm)
   Genes: G_AHC47539__46__1 [AHC47539.1] and G_AHC49437__46__1 [AHC49437.1]

Subsystem: Cofactor and Prosthetic Group Biosynthesis